One subsystem of Shewanella_baltica_S32_bc27__testmultiplegenomes_RAST_fbamodel_SEED_model (TheMEMOLab/SalmonMicrobialGenomeAtlas_SMGA), a genome-scale metabolic model of Shewanella baltica: 11 reactions and 11 genes.
The model file names no subsystems; reactions are grouped by the subsystem or pathway that their identifiers have in BiGG, VMH, KEGG or MetaCyc, so a group may be only a fragment of its pathway.

- H2O + Acetyl-CoA + 3-Methyl-2-oxobutanoate => CoA + H+ + 2-Isopropylmalate in the cytosol_0. acetyl CoA 3 methyl 2 oxobutanoate C acetyltransferase thioester hydrolysing carboxymethyl forming (EC 2.3.3.13, 4.1.3.12), encoded by Shewanella_baltica_S32_bc27__testmultiplegenomes.RAST.CDS.411.
- 2-Isopropylmalate <=> H2O + 2-Isopropylmaleate in the cytosol_0. 2-Isopropylmalate hydro-lyase (EC 4.2.1.33), encoded by Shewanella_baltica_S32_bc27__testmultiplegenomes.RAST.CDS.414 or (Shewanella_baltica_S32_bc27__testmultiplegenomes.RAST.CDS.414 and Shewanella_baltica_S32_bc27__testmultiplegenomes.RAST.CDS.413) or Shewanella_baltica_S32_bc27__testmultiplegenomes.RAST.CDS.413.
- 3-Isopropylmalate <=> H2O + 2-Isopropylmaleate in the cytosol_0. 3-Isopropylmalate hydro-lyase (EC 4.2.1.33), encoded by Shewanella_baltica_S32_bc27__testmultiplegenomes.RAST.CDS.414 or (Shewanella_baltica_S32_bc27__testmultiplegenomes.RAST.CDS.414 and Shewanella_baltica_S32_bc27__testmultiplegenomes.RAST.CDS.413) or Shewanella_baltica_S32_bc27__testmultiplegenomes.RAST.CDS.413.
- NADP + 2,3-Dihydroxy-3-methylvalerate <=> NADPH + H+ + (R)-3-Hydroxy-3-methyl-2-oxopentanoate in the cytosol_0. 2 3 Dihydroxy 3 methylpentanoate NADP plus oxidoreductase isomerizing (EC 1.1.1.86), encoded by Shewanella_baltica_S32_bc27__testmultiplegenomes.RAST.CDS.4110.
- NAD + 3-Isopropylmalate <=> NADH + H+ + 2-isopropyl-3-oxosuccinate in the cytosol_0. 3-Isopropylmalate:NAD+ oxidoreductase (EC 1.1.1.85), encoded by Shewanella_baltica_S32_bc27__testmultiplegenomes.RAST.CDS.412.
- H+ + 2-isopropyl-3-oxosuccinate => CO2 + 4MOP in the cytosol_0. 2-Oxo-4-methyl-3-carboxypentanoate decarboxylation, encoded by unknown gene.
- H2O + NAD + L-Isoleucine <=> NADH + NH3 + H+ + 3MOP in the cytosol_0. L-Isoleucine:NAD+ oxidoreductase(deaminating) (EC 1.4.1.9), encoded by Shewanella_baltica_S32_bc27__testmultiplegenomes.RAST.CDS.2582.
- 2,3-Dihydroxy-3-methylvalerate => H2O + 3MOP in the cytosol_0. 2 3 Dihydroxy 3 methylpentanoate hydro lyase (EC 4.2.1.9), encoded by Shewanella_baltica_S32_bc27__testmultiplegenomes.RAST.CDS.4107.
- NADH + CO2 + 2-Oxobutyrate <=> NAD + D-erythro-3-Methylmalate in the cytosol_0. 2R 3S 3 methylmalate NAD plus oxidoreductase (EC 1.1.1.85), encoded by Shewanella_baltica_S32_bc27__testmultiplegenomes.RAST.CDS.412.
- NADP + 2,3-Dihydroxy-isovalerate <=> NADPH + H+ + 2-Oxo-3-hydroxyisovalerate in the cytosol_0. 2 3 Dihydroxy 3 methylbutanoate NADP plus oxidoreductase isomerizing (EC 1.1.1.86), encoded by Shewanella_baltica_S32_bc27__testmultiplegenomes.RAST.CDS.4110.
- Pyruvate + H+ + 2-Oxobutyrate => CO2 + 2-Aceto-2-hydroxybutanoate in the cytosol_0. pyruvate 2 oxobutanoate acetaldehydetransferase decarboxylating (EC 2.2.1.6), encoded by (Shewanella_baltica_S32_bc27__testmultiplegenomes.RAST.CDS.4109 or Shewanella_baltica_S32_bc27__testmultiplegenomes.RAST.CDS.2478) or (Shewanella_baltica_S32_bc27__testmultiplegenomes.RAST.CDS.2479 or Shewanella_baltica_S32_bc27__testmultiplegenomes.RAST.CDS.4108).

Genes: Shewanella_baltica_S32_bc27__testmultiplegenomes.RAST.CDS.411, Shewanella_baltica_S32_bc27__testmultiplegenomes.RAST.CDS.4110, Shewanella_baltica_S32_bc27__testmultiplegenomes.RAST.CDS.414, Shewanella_baltica_S32_bc27__testmultiplegenomes.RAST.CDS.413, Shewanella_baltica_S32_bc27__testmultiplegenomes.RAST.CDS.412, Shewanella_baltica_S32_bc27__testmultiplegenomes.RAST.CDS.2582, Shewanella_baltica_S32_bc27__testmultiplegenomes.RAST.CDS.4107, Shewanella_baltica_S32_bc27__testmultiplegenomes.RAST.CDS.4109, Shewanella_baltica_S32_bc27__testmultiplegenomes.RAST.CDS.2478, Shewanella_baltica_S32_bc27__testmultiplegenomes.RAST.CDS.2479, Shewanella_baltica_S32_bc27__testmultiplegenomes.RAST.CDS.4108

Subsystem: Valine, leucine and isoleucine biosynthesis